Organism: Rattus norvegicus
Category: Metabolic

Reactions
1. NADH + Dihydroxyacetone phosphate + Hydrogen Ion => NAD + Glycerol 3-phosphate; enzyme: Glycerol-3-phosphate dehydrogenase [NAD(+)], cytoplasmic (Gpd1l)
2. Palmityl-CoA + Glycerol 3-phosphate => Coenzyme A + LPA(16:0/0:0); enzyme: Glycerol-3-phosphate acyltransferase 2, mitochondrial (Gpat2)
3. Transport: LPA(16:0/0:0) [Mitochondrial Outer Membrane] => LPA(16:0/0:0) [Endoplasmic Reticulum Membrane]
4. LPA(16:0/0:0) + Stearidonoyl-CoA => Coenzyme A + PA(16:0/18:4(6Z,9Z,12Z,15Z)); enzyme: 1-acylglycerol-3-phosphate O-acyltransferase 1
5. PA(16:0/18:4(6Z,9Z,12Z,15Z)) + Water => DG(16:0/18:4(6Z,9Z,12Z,15Z)/0:0) + Phosphate; enzyme: Lipin 2
6. DG(16:0/18:4(6Z,9Z,12Z,15Z)/0:0) + Docosahexaenoyl-CoA => Coenzyme A + TG(16:0/18:4(6Z,9Z,12Z,15Z)/22:6(4Z,7Z,10Z,13Z,16Z,19Z)); enzyme: Diacylglycerol O-acyltransferase (Dgat1)

Linked pathways
Glycolysis via Dihydroxyacetone phosphate

Proteins
Glycerol-3-phosphate dehydrogenase [NAD(+)] (Gpd1l, D3ZAP9); Glycerol-3-phosphate acyltransferase 2, mitochondrial (Gpat2, D3ZI76); 1-acylglycerol-3-phosphate O-acyltransferase 1; Lipin 2; Diacylglycerol O-acyltransferase 1 (Dgat1, Q9ERM3)

Metabolites
Coenzyme A; DG(16:0/18:4(6Z,9Z,12Z,15Z)/0:0); Dihydroxyacetone phosphate; Docosahexaenoyl-CoA; Glycerol 3-phosphate; Hydrogen Ion; LPA(16:0/0:0); NAD; NADH; PA(16:0/18:4(6Z,9Z,12Z,15Z)); Palmityl-CoA; Phosphate; Stearidonoyl-CoA; TG(16:0/18:4(6Z,9Z,12Z,15Z)/22:6(4Z,7Z,10Z,13Z,16Z,19Z)); Water

Summary
A triglyceride (TG, triacylglycerol, TAG, or triacylglyceride) is an ester derived from glycerol and three fatty acids. Triglycerides are the main constituents of body fat in humans and other animals, as well as vegetable fat. They are also present in the blood to enable the bidirectional transference of adipose fat and blood glucose from the liver, and are a major component of human skin oils (Wikipedia). De novo biosynthesis of triglycerides is also known as the phosphatidic acid pathway, and it is mainly associated with the liver and adipose tissue. All membrane-localized enzymes are coloured dark green in the image. First, dihydroxyacetone phosphate (or glycerone phosphate) from glycolysis is used by the cytosolic enzyme glycerol-3-phosphate dehydrogenase [NAD(+)] to synthesize sn-glycerol 3-phosphate. Second, the mitochondrial outer membrane enzyme glycerol-3-phosphate acyltransferase esterifies an acyl-group to the sn-1 position of sn-glycerol 3-phosphate to form 1-acyl-sn-glycerol 3-phosphate (lysophosphatidic acid or LPA). The next three steps are localized to the endoplasmic reticulum membrane. The enzyme 1-acyl-sn-glycerol-3-phosphate acyltransferase converts LPA into phosphatidic acid (1,2-diacyl-sn-glycerol 3-phosphate) by esterifying an acyl-group to the sn-2 position of the glycerol backbone. Next, magnesium-dependent phosphatidate phosphatase catalyzes the conversion of phosphatidic acid into diacylglycerol. Last, the enzyme diacylglycerol O-acyltransferase synthesizes triacylglycerol from diacylglycerol and a fatty acyl-CoA.

Pathway: De Novo Triacylglycerol Biosynthesis TG(16:0/18:4(6Z,9Z,12Z,15Z)/22:6(4Z,7Z,10Z,13Z,16Z,19Z)) (SMP0089329, PW090349)